One subsystem of Path2Models BMID000000141014, a genome-scale metabolic model of Enterobacter asburiae (strain LF7a): 3 reactions and 3 genes.
The model assigns no subsystems; reactions are grouped by the KEGG pathway of their KEGG reaction, so a group may be only a fragment of its pathway. Arrows are two-way because the pipeline did not curate directions.

- H(+) + beta-D-glucose 6-phosphate(2-) + ADP <-> ATP + D-glucopyranose in the intracellular. ATP:D-glucose 6-phosphotransferase (EC 2.7.1.1, 2.7.1.2), encoded by Entas_3127.
- 2 H(+) + flavin mononucleotide + NADPH <-> FMNH2 + NADP(+) in the intracellular. FMNH2:NADP+ oxidoreductase (EC 1.5.1.-, 1.5.1.29, 1.5.1.38, 1.5.1.39), encoded by Entas_1449 or Entas_4234.
- 2 H(+) + NADH(2-) + flavin mononucleotide <-> FMNH2 + NAD(+) in the intracellular. FMNH2:NAD+ oxidoreductase (EC 1.5.1.-, 1.5.1.29, 1.5.1.39, 1.5.1.41, 1.5.1.42), encoded by Entas_4234 or Entas_1449.

Genes: Entas_3127, Entas_1449, Entas_4234

Subsystem: Butirosin and neomycin biosynthesis